Path2Models BMID000000142680: Aflatoxin biosynthesis
Organism: Candidatus Kinetoplastibacterium blastocrithidii TCC012E
1 reaction and 4 genes.
The model assigns no subsystems; reactions are grouped by the KEGG pathway of their KEGG reaction, so a group may be only a fragment of its pathway. Arrows are two-way because the pipeline did not curate directions.

1. Acetyl-CoA:carbon-dioxide ligase (ADP-forming), EC 6.4.1.2
   H(+) + malonyl-CoA(5-) + ADP + phosphate <=> acetyl-CoA(4-) + ATP + bicarbonate  (intracellular)
   Genes: BCUE_0038 or BCUE_0039 or BCUE_0396 or BCUE_0741

Genes: BCUE_0038, BCUE_0039, BCUE_0396, BCUE_0741